A KEGG organism pathway
Organism: Verrucosispora sp. TAA-831 (Prokaryotes > Bacteria > Actinomycetota > Micromonospora)
The steps and any description are KEGG's general ones. This genome's genes are matched to them by orthology.
Only part of this genome's gene assignments is listed here.

## Reactions
* L-Alanine <=> D-Alanine (R00401, EC 5.1.1.1). Catalysed by alanine racemase: alr (ACQVFL_26180).
* D-Glutamine => D-Glutamate. D-Glutamine + H2O <=> D-Glutamate + Ammonia (R01579, EC 3.5.1.2). Catalysed by phosphoribosylformylglycinamidine synthase subunit PurQ / glutaminase: purQ (ACQVFL_31205).
* LL-2,6-Diaminoheptanedioate <=> meso-2,6-Diaminoheptanedioate (R02735, EC 5.1.1.7). Catalysed by diaminopimelate epimerase: dapF (ACQVFL_07765).
* meso-2,6-Diaminoheptanedioate => L-Lysine. meso-2,6-Diaminoheptanedioate <=> L-Lysine + CO2 (R00451, EC 4.1.1.20). Catalysed by diaminopimelate decarboxylase: ACQVFL_00345, lysA (ACQVFL_24985).

This pathway is D-Amino acid metabolism - Verrucosispora sp. TAA-831.
KEGG pathway vet00470
Class: Metabolism > Metabolism of other amino acids
